One subsystem of AGORA2 Escherichia coli STEC EH250, a genome-scale metabolic model of Escherichia coli STEC EH250, version 2.01: 25 reactions and 19 genes.

1. 5-dehydro-D-gluconate reductase, EC 1.1.1.69
   5-Dehydro-D-gluconate + H+ + NADPH ⇌ D-gluconate + NADP+  (cytosol)

2. gluconokinase, EC 2.7.1.12
   ATP + D-gluconate → 6-Phospho-D-gluconate + ADP + H+  (cytosol)
   Genes: ECSTECEH250_RS05120

3. 6-phosphogluconate dehydratase, EC 4.2.1.12
   6-Phospho-D-gluconate → 2-Dehydro-3-deoxy-D-gluconate 6-phosphate + H2O  (cytosol)
   Genes: 754087.3.2315_2.peg

4. 2-dehydro-3-deoxy-phosphogluconate aldolase, EC 4.1.2.14
   2-Dehydro-3-deoxy-D-gluconate 6-phosphate → Glyceraldehyde 3-phosphate + Pyruvate  (cytosol)

5. 2-Deoxy-D-ribose-5-phosphate acetaldehyde-lyase, EC 4.1.2.4
   2-deoxy-D-ribose 5-phosphate(2-) ⇌ Acetaldehyde + Glyceraldehyde 3-phosphate  (cytosol)
   Genes: ECSTECEH250_RS23245

6. Transaldolase, EC 2.2.1.2
   Glyceraldehyde 3-phosphate + Sedoheptulose 7-phosphate ⇌ D-Erythrose 4-phosphate + D-Fructose 6-phosphate  (cytosol)
   Genes: 754087.3.2962_41.peg or 754087.3.74_41.peg

7. Sedoheptulose 1,7-bisphosphate D-glyceraldehyde-3-phosphate-lyase, EC 4.1.2.13
   Sedoheptulose 1,7-bisphosphate ⇌ Dihydroxyacetone phosphate + D-Erythrose 4-phosphate  (cytosol)
   Genes: ECSTECEH250_RS08010 or ECSTECEH250_RS11875

8. Transketolase, EC 2.2.1.1
   D-Erythrose 4-phosphate + D-xylulose 5-phosphate(2-) ⇌ D-Fructose 6-phosphate + Glyceraldehyde 3-phosphate  (cytosol)
   Genes: 754087.3.2963_42.peg or 754087.3.3440_42.peg

9. Transketolase, EC 2.2.1.1
   alpha-D-Ribose 5-phosphate + D-xylulose 5-phosphate(2-) ⇌ Glyceraldehyde 3-phosphate + Sedoheptulose 7-phosphate  (cytosol)
   Genes: 754087.3.2963_42.peg or 754087.3.3440_42.peg

10. ATPSedoheptulose 7-phosphate 1-phosphotransferase, EC 2.7.1.11
   ATP + Sedoheptulose 7-phosphate → ADP + H+ + Sedoheptulose 1,7-bisphosphate  (cytosol)
   Genes: ECSTECEH250_RS02695

11. Phosphogluconate Dehydrogenase, EC 1.1.1.351, 1.1.1.44
   6-Phospho-D-gluconate + NADP+ → CO2 + NADPH + D-ribulose 5-phosphate(2-)  (cytosol)
   Genes: 754087.3.2509_18.peg

12. Ribulose 5-Phosphate 3-Epimerase, EC 5.1.3.1
   D-ribulose 5-phosphate(2-) ⇌ D-xylulose 5-phosphate(2-)  (cytosol)
   Genes: ECSTECEH250_RS05360

13. Ribose-5-Phosphate Isomerase, EC 5.3.1.6
   alpha-D-Ribose 5-phosphate ⇌ D-ribulose 5-phosphate(2-)  (cytosol)

14. Deoxyribokinase, EC 2.7.1.15
   ATP + 2-deoxy-D-ribose → 2-deoxy-D-ribose 5-phosphate(2-) + ADP + H+  (cytosol)
   Genes: ECSTECEH250_RS03485

15. 2-Deoxy-D-Ribose 1-Phosphate 1, 5-Phosphomutase Ec:5.4.2.7
   2-Deoxy-D-ribose 1-phosphate ⇌ 2-deoxy-D-ribose 5-phosphate(2-)  (cytosol)
   Genes: ECSTECEH250_RS23235

16. glucose 6-phosphate dehydrogenase
   D-Glucose 6-phosphate + NADP+ → 6-phospho-D-glucono-1,5-lactone + H+ + NADPH  (cytosol)
   Genes: ECSTECEH250_RS13065

17. 6-Phosphogluconolactonase, EC 3.1.1.31
   6-phospho-D-glucono-1,5-lactone + H2O → 6-Phospho-D-gluconate + H+  (cytosol)
   Genes: 754087.3.850_32.peg

18. Glucose dehydrogenase (ubiquinone-8 as acceptor), periplasmatic
   D-glucose [periplasm] + H2O [periplasm] + Ubiquinone-8 [cytosol] → D-gluconate [periplasm] + H+ [periplasm] + Ubiquinol-8 [cytosol]

19. L-idonate 5-dehydrogenase, EC 1.1.1.264
   5-Dehydro-D-gluconate + H+ + NADH ⇌ L-Idonate + NAD+  (cytosol)

20. Phosphopentomutase, EC 5.4.2.-, 5.4.2.2, 5.4.2.7
   alpha-D-Ribose 1-phosphate ⇌ alpha-D-Ribose 5-phosphate  (cytosol)
   Genes: ECSTECEH250_RS23235

21. Phosphoribosylpyrophosphate Synthetase, EC 2.7.6.1
   ATP + alpha-D-Ribose 5-phosphate ⇌ AMP + H+ + 5-Phospho-alpha-D-ribose 1-diphosphate  (cytosol)
   Genes: ECSTECEH250_RS16585

22. Ribokinase, EC 2.7.1.15
   ATP + D-ribose → ADP + H+ + alpha-D-Ribose 5-phosphate  (cytosol)
   Genes: ECSTECEH250_RS03485

23. D-Ribulokinase, EC 2.7.1.47
   ATP + D-ribulose → ADP + H+ + D-ribulose 5-phosphate(2-)  (cytosol)
   Genes: ECSTECEH250_RS22865

24. L-ribulokinase (L-ribulose), EC 2.7.1.16
   ATP + L-Ribulose → ADP + H+ + L-Ribulose 5-phosphate  (cytosol)
   Genes: ECSTECEH250_RS22865

25. Xylulokinase, EC 2.7.1.17
   ATP + D-xylulose → ADP + H+ + D-xylulose 5-phosphate(2-)  (cytosol)
   Genes: ECSTECEH250_RS04640

Subsystem: Pentose phosphate pathway